A KEGG organism pathway
Organism: Burkholderia thailandensis E264 (Prokaryotes > Bacteria > Betaproteobacteria > Burkholderia) (part 3 of 3)
Derived from the reference map by orthology, which does not show that the pathway is active here.

Further reactions
  Butanal <=> Butanoyl-CoA. Butanal + CoA + NAD+ <=> Butanoyl-CoA + NADH + H+ (R01172, EC 1.2.1.10). Catalysed by acetaldehyde dehydrogenase: mhpF.
  Butanoyl-CoA <=> Crotonoyl-CoA. Butanoyl-CoA + NAD+ <=> Crotonoyl-CoA + NADH + H+ (R01171, EC 1.3.1.44). Catalysed by enoyl-[acyl-carrier protein] reductase / trans-2-enoyl-CoA reductase (NAD+): BTH_I2672.
  myo-Inositol <=> 2,4,6/3,5-Pentahydroxycyclohexanone. myo-Inositol + NAD+ <=> 2,4,6/3,5-Pentahydroxycyclohexanone + NADH + H+ (R01183, EC 1.1.1.18). Catalysed by myo-inositol 2-dehydrogenase / D-chiro-inositol 1-dehydrogenase: BTH_I2641, BTH_I2642.
  2,4,6/3,5-Pentahydroxycyclohexanone <=> 3D-3,5/4-Trihydroxycyclohexane-1,2-dione. 2,4,6/3,5-Pentahydroxycyclohexanone <=> 3D-3,5/4-Trihydroxycyclohexane-1,2-dione + H2O (R02782, EC 4.2.1.44). Catalysed by inosose dehydratase: BTH_I2649.
  3D-3,5/4-Trihydroxycyclohexane-1,2-dione <=> 5-Deoxy-D-glucuronate. 3D-3,5/4-Trihydroxycyclohexane-1,2-dione + H2O <=> 5-Deoxy-D-glucuronate (R08603, EC 3.7.1.22). Catalysed by 3D-(3,5/4)-trihydroxycyclohexane-1,2-dione acylhydrolase (decyclizing): BTH_I2648.
  5-Deoxy-D-glucuronate <=> 2-Deoxy-5-keto-D-gluconic acid (R08503, EC 5.3.1.30). Catalysed by 5-deoxy-glucuronate isomerase: BTH_I2650.
  2-Deoxy-5-keto-D-gluconic acid <=> 2-Deoxy-5-keto-D-gluconic acid 6-phosphate. 2-Deoxy-5-keto-D-gluconic acid + ATP <=> 2-Deoxy-5-keto-D-gluconic acid 6-phosphate + ADP (R05661, EC 2.7.1.92). Catalysed by 5-dehydro-2-deoxygluconokinase: BTH_I2647.
  Benzoyl phosphate <=> Benzoate. Benzoyl phosphate + H2O <=> Benzoate + Orthophosphate (R01421, EC 3.6.1.7). Catalysed by acylphosphatase: BTH_II2240.
  Cholesterol <=> Cholest-4-en-3-one. Cholesterol + Oxygen <=> Cholest-4-en-3-one + Hydrogen peroxide (R01459, EC 1.1.3.6). Catalysed by cholesterol oxidase: BTH_II2309.
  Pyridoxamine <=> Pyridoxal. Pyridoxamine + H2O + Oxygen <=> Pyridoxal + Ammonia + Hydrogen peroxide (R01710, EC 1.4.3.5). Catalysed by pyridoxamine 5'-phosphate oxidase: pdxH (BTH_I0717).
  Pyridoxine <=> Pyridoxal. Pyridoxine + Oxygen <=> Pyridoxal + Hydrogen peroxide (R01711, EC 1.4.3.5). Catalysed by pyridoxamine 5'-phosphate oxidase: pdxH.
  L-Homoserine <=> O-Phospho-L-homoserine. ATP + L-Homoserine <=> ADP + O-Phospho-L-homoserine (R01771, EC 2.7.1.39). Catalysed by homoserine kinase type II: thrB (BTH_II0600).
  O-Phospho-L-homoserine <=> L-Threonine. O-Phospho-L-homoserine + H2O <=> L-Threonine + Orthophosphate (R01466, EC 4.2.3.1). Catalysed by threonine synthase: thrC (BTH_I2199).
  L-Threonine <=> Glycine. L-Threonine <=> Glycine + Acetaldehyde (R00751, EC 4.1.2.48). Catalysed by threonine aldolase: BTH_II2147.
  L-Homoserine <=> L-Aspartate 4-semialdehyde. L-Homoserine + NAD+ <=> L-Aspartate 4-semialdehyde + NADH + H+ (R01773, EC 1.1.1.3). Catalysed by homoserine dehydrogenase: BTH_I2198.
  L-Homoserine <=> L-Aspartate 4-semialdehyde. L-Homoserine + NADP+ <=> L-Aspartate 4-semialdehyde + NADPH + H+ (R01775, EC 1.1.1.3). Catalysed by homoserine dehydrogenase: BTH_I2198.
  L-Homoserine <=> O-Succinyl-L-homoserine. Succinyl-CoA + L-Homoserine <=> CoA + O-Succinyl-L-homoserine (R01777, EC 2.3.1.46). Catalysed by homoserine O-acetyltransferase/O-succinyltransferase: metX (BTH_I0157).
  2,4-Diketo-3-deoxy-L-fuconate <=> (S)-Lactate. 2,4-Diketo-3-deoxy-L-fuconate + H2O <=> (S)-Lactate + Pyruvate (R10691, EC 3.7.1.26). Catalysed by 2,4-didehydro-3-deoxy-L-rhamnonate hydrolase: BTH_II1603, BTH_II2200.
  4-Hydroxyphenylacetate <=> 3,4-Dihydroxyphenylacetate. 4-Hydroxyphenylacetate + Oxygen + NADH + H+ <=> 3,4-Dihydroxyphenylacetate + NAD+ + H2O (R02698, EC 1.14.14.9). Catalysed by flavin reductase (NADH): hpaC (BTH_II0316).
  N-Succinyl-LL-2,6-diaminoheptanedioate <=> LL-2,6-Diaminoheptanedioate. N-Succinyl-LL-2,6-diaminoheptanedioate + H2O <=> Succinate + LL-2,6-Diaminoheptanedioate (R02734, EC 3.5.1.18). Catalysed by succinyl-diaminopimelate desuccinylase: dapE (BTH_I2014).
  LL-2,6-Diaminoheptanedioate <=> meso-2,6-Diaminoheptanedioate (R02735, EC 5.1.1.7). Catalysed by diaminopimelate epimerase: dapF (BTH_I0172).
  meso-2,6-Diaminoheptanedioate <=> L-Lysine. meso-2,6-Diaminoheptanedioate <=> L-Lysine + CO2 (R00451, EC 4.1.1.20). Catalysed by diaminopimelate decarboxylase: lysA (BTH_I3031), BTH_II2095.
  L-Fuculose 1-phosphate <=> (S)-Lactaldehyde + Glycerone phosphate. L-Fuculose 1-phosphate <=> Glycerone phosphate + (S)-Lactaldehyde (R02262, EC 4.1.2.17). Catalysed by L-fuculose-phosphate aldolase: BTH_I0804.
  D-Fructose <=> D-Fructose 1-phosphate. Protein N(pi)-phospho-L-histidine + D-Fructose <=> Protein histidine + D-Fructose 1-phosphate (R03232, EC 2.7.1.202). Catalysed by fructose PTS system EIIBC or EIIC component: BTH_II0908.
  2-Carboxy-2,5-dihydro-5-oxofuran-2-acetate <=> 3-Carboxy-cis,cis-muconate (R03307, EC 5.5.1.2). Catalysed by 3-carboxy-cis,cis-muconate cycloisomerase: BTH_II0048.
  2-Carboxy-2,5-dihydro-5-oxofuran-2-acetate <=> 2-Oxo-2,3-dihydrofuran-5-acetate. 2-Carboxy-2,5-dihydro-5-oxofuran-2-acetate <=> 2-Oxo-2,3-dihydrofuran-5-acetate + CO2 (R03470, EC 4.1.1.44). Catalysed by 4-carboxymuconolactone decarboxylase: BTH_I2209, pcaC (BTH_II0050), BTH_II1458, BTH_II2352.
  Geranoyl-CoA <=> 3-(4-Methylpent-3-en-1-yl)pent-2-enedioyl-CoA. ATP + Geranoyl-CoA + HCO3- <=> ADP + Orthophosphate + 3-(4-Methylpent-3-en-1-yl)pent-2-enedioyl-CoA (R03494, EC 6.4.1.5). Catalysed by geranyl-CoA carboxylase alpha subunit: BTH_II0286; geranyl-CoA carboxylase beta subunit: BTH_II0289.
  3-(4-Methylpent-3-en-1-yl)pent-2-enedioyl-CoA <=> 3-Hydroxy-3-(4-methylpent-3-en-1-yl)glutaryl-CoA. 3-Hydroxy-3-(4-methylpent-3-en-1-yl)glutaryl-CoA <=> 3-(4-Methylpent-3-en-1-yl)pent-2-enedioyl-CoA + H2O (R03493, EC 4.2.1.57). Catalysed by isohexenylglutaconyl-CoA hydratase: BTH_II0287.
  3-Hydroxy-3-(4-methylpent-3-en-1-yl)glutaryl-CoA <=> 7-Methyl-3-oxo-6-octenoyl-CoA. 3-Hydroxy-3-(4-methylpent-3-en-1-yl)glutaryl-CoA <=> 7-Methyl-3-oxo-6-octenoyl-CoA + Acetate (R08090, EC 4.1.3.4). Catalysed by hydroxymethylglutaryl-CoA lyase: BTH_I0313.
  7-Methyl-3-oxo-6-octenoyl-CoA <=> 5-Methylhex-4-enoyl-CoA + Acetyl-CoA. 7-Methyl-3-oxo-6-octenoyl-CoA + CoA <=> 5-Methylhex-4-enoyl-CoA + Acetyl-CoA (R08091, EC 2.3.1.16). Catalysed by acetyl-CoA acyltransferase: BTH_I2144, BTH_I0566.
  (2E)-5-Methylhexa-2,4-dienoyl-CoA <=> 3-Hydroxy-5-methylhex-4-enoyl-CoA. (2E)-5-Methylhexa-2,4-dienoyl-CoA + H2O <=> 3-Hydroxy-5-methylhex-4-enoyl-CoA (R08093, EC 4.2.1.17). Catalysed by enoyl-CoA hydratase: BTH_I2899; 3-hydroxyacyl-CoA dehydrogenase / enoyl-CoA hydratase / 3-hydroxybutyryl-CoA epimerase: BTH_I0062.
  3-Hydroxy-5-methylhex-4-enoyl-CoA <=> 5-Methyl-3-oxo-4-hexenoyl-CoA. 3-Hydroxy-5-methylhex-4-enoyl-CoA + NAD+ <=> 5-Methyl-3-oxo-4-hexenoyl-CoA + NADH + H+ (R08094, EC 1.1.1.35). Catalysed by 3-hydroxyacyl-CoA dehydrogenase / enoyl-CoA hydratase / 3-hydroxybutyryl-CoA epimerase: BTH_I0062.
  5-Methyl-3-oxo-4-hexenoyl-CoA <=> 3-Methylcrotonyl-CoA. 5-Methyl-3-oxo-4-hexenoyl-CoA + CoA <=> 3-Methylcrotonyl-CoA + Acetyl-CoA (R08095, EC 2.3.1.16). Catalysed by acetyl-CoA acyltransferase: BTH_I2144, BTH_I0566.
  4-Hydroxyphenylglyoxylate <=> 4-Hydroxybenzaldehyde. 4-Hydroxyphenylglyoxylate <=> 4-Hydroxybenzaldehyde + CO2 (R02672, EC 4.1.1.7). Catalysed by benzoylformate decarboxylase: BTH_I0705.
  2-Aminoethylphosphonate <=> Phosphonoacetaldehyde. 2-Aminoethylphosphonate + Pyruvate <=> Phosphonoacetaldehyde + L-Alanine (R04152, EC 2.6.1.37). Catalysed by 2-aminoethylphosphonate-pyruvate transaminase: BTH_II1910, phnW (BTH_II2055).
  O-Phospho-L-serine <=> 3-Phosphonooxypyruvate. O-Phospho-L-serine + 2-Oxoglutarate <=> 3-Phosphonooxypyruvate + L-Glutamate (R04173, EC 2.6.1.52). Catalysed by phosphoserine aminotransferase: serC (BTH_I1634), BTH_I1966.
  2,3,4,5-Tetrahydrodipicolinate <=> (2S,4S)-4-Hydroxy-2,3,4,5-tetrahydrodipicolinate. 2,3,4,5-Tetrahydrodipicolinate + NAD+ + H2O <=> (2S,4S)-4-Hydroxy-2,3,4,5-tetrahydrodipicolinate + NADH + H+ (R04198, EC 1.17.1.8). Catalysed by 4-hydroxy-tetrahydrodipicolinate reductase: dapB (BTH_I1208).
  2,3,4,5-Tetrahydrodipicolinate <=> (2S,4S)-4-Hydroxy-2,3,4,5-tetrahydrodipicolinate. 2,3,4,5-Tetrahydrodipicolinate + NADP+ + H2O <=> (2S,4S)-4-Hydroxy-2,3,4,5-tetrahydrodipicolinate + NADPH + H+ (R04199, EC 1.17.1.8). Catalysed by 4-hydroxy-tetrahydrodipicolinate reductase: dapB.
  3-Chloro-cis,cis-muconate <=> Protoanemonin. 3-Chloro-cis,cis-muconate <=> Protoanemonin + Hydrochloric acid + CO2 (R05390, EC 5.5.1.1). Catalysed by muconate cycloisomerase: BTH_II0485.
  Protoanemonin <=> cis-Acetylacrylate. Protoanemonin + H2O <=> cis-Acetylacrylate (R05510, EC 3.1.1.45). Catalysed by carboxymethylenebutenolidase: BTH_II0609.
  2,3,4,5-Tetrahydrodipicolinate <=> N-Succinyl-2-L-amino-6-oxoheptanedioate. Succinyl-CoA + 2,3,4,5-Tetrahydrodipicolinate + H2O <=> CoA + N-Succinyl-2-L-amino-6-oxoheptanedioate (R04365, EC 2.3.1.117). Catalysed by 2,3,4,5-tetrahydropyridine-2,6-dicarboxylate N-succinyltransferase: dapD (BTH_I2016).
  N-Succinyl-LL-2,6-diaminoheptanedioate <=> N-Succinyl-2-L-amino-6-oxoheptanedioate. N-Succinyl-LL-2,6-diaminoheptanedioate + 2-Oxoglutarate <=> N-Succinyl-2-L-amino-6-oxoheptanedioate + L-Glutamate (R04475, EC 2.6.1.17). Catalysed by acetylornithine/N-succinyldiaminopimelate aminotransferase: BTH_I0791; N-succinyldiaminopimelate aminotransferase: BTH_I2017.
  cis-4-Carboxymethylenebut-2-en-4-olide <=> 2-Maleylacetate. cis-4-Carboxymethylenebut-2-en-4-olide + H2O <=> 2-Maleylacetate (R03893, EC 3.1.1.45). Catalysed by carboxymethylenebutenolidase: BTH_II0609.
  Chloroacetaldehyde <=> Chloroacetic acid. Chloroacetaldehyde + NAD+ + H2O <=> Chloroacetic acid + NADH + H+ (R05286, EC 1.2.1.3). Catalysed by aldehyde dehydrogenase (NAD+): BTH_I0877, BTH_I2271.
  Chloroacetic acid <=> Glycolate. Chloroacetic acid + H2O <=> Glycolate + Hydrochloric acid (R05287, EC 3.8.1.2, 3.8.1.3). Catalysed by 2-haloacid dehalogenase: dehII-1 (BTH_I1995), dehII-2 (BTH_II0507); haloacetate dehalogenase: BTH_I0308.
  4-Methylmuconolactone <=> 3-Methyl-cis,cis-hexadienedioate (R05300, EC 5.5.1.1). Catalysed by muconate cycloisomerase: BTH_II0485.
  trans-3-Chloro-2-propene-1-ol <=> trans-3-Chloroallyl aldehyde. trans-3-Chloro-2-propene-1-ol + NAD+ <=> trans-3-Chloroallyl aldehyde + NADH + H+ (R05233, EC 1.1.1.1). Catalysed by S-(hydroxymethyl)glutathione dehydrogenase / alcohol dehydrogenase: BTH_I0686; alcohol dehydrogenase, propanol-preferring: BTH_II0428, BTH_II0459; alcohol dehydrogenase: BTH_I2335.
  trans-3-Chloroallyl aldehyde <=> trans-3-Chloroacrylic acid. trans-3-Chloroallyl aldehyde + H2O <=> trans-3-Chloroacrylic acid + 2 H+ (R05237, EC 1.2.1.3). Catalysed by aldehyde dehydrogenase (NAD+): BTH_I0877, BTH_I2271.
  cis-3-Chloro-2-propene-1-ol <=> cis-3-Chloroallyl aldehyde. cis-3-Chloro-2-propene-1-ol + NAD+ <=> cis-3-Chloroallyl aldehyde + NADH + H+ (R05234, EC 1.1.1.1). Catalysed by S-(hydroxymethyl)glutathione dehydrogenase / alcohol dehydrogenase: BTH_I0686; alcohol dehydrogenase, propanol-preferring: BTH_II0428, BTH_II0459; alcohol dehydrogenase: BTH_I2335.
  cis-3-Chloroallyl aldehyde <=> cis-3-Chloroacrylic acid. cis-3-Chloroallyl aldehyde + H2O <=> cis-3-Chloroacrylic acid + 2 H+ (R05238, EC 1.2.1.3). Catalysed by aldehyde dehydrogenase (NAD+): BTH_I0877, BTH_I2271.
  Phenylacetaldehyde <=> Phenylacetic acid. Phenylacetaldehyde + NAD+ + H2O <=> Phenylacetic acid + NADH + H+ (R02536, EC 1.2.1.39). Catalysed by phenylacetaldehyde dehydrogenase: BTH_I0050, pad (BTH_II0330), BTH_II1537.
  Benzoylacetyl-CoA <=> Benzoyl-CoA. Benzoylacetyl-CoA + CoA <=> Benzoyl-CoA + Acetyl-CoA (R05506, EC 2.3.1.16). Catalysed by acetyl-CoA acyltransferase: BTH_I2144, BTH_I0566.
  3-(3-Hydroxyphenyl)propanoic acid <=> 3-(2,3-Dihydroxyphenyl)propanoate. 3-(3-Hydroxyphenyl)propanoic acid + Oxygen + NADH + H+ <=> 3-(2,3-Dihydroxyphenyl)propanoate + H2O + NAD+ (R06786, EC 1.14.13.127). Catalysed by 3-(3-hydroxy-phenyl)propionate hydroxylase: BTH_I1395.
  Phenylpropanoate <=> cis-3-(Carboxy-ethyl)-3,5-cyclo-hexadiene-1,2-diol. Phenylpropanoate + Oxygen + NADH + H+ <=> cis-3-(Carboxy-ethyl)-3,5-cyclo-hexadiene-1,2-diol + NAD+ (R06782, EC 1.14.12.19). Catalysed by 3-phenylpropionate/trans-cinnamate dioxygenase ferredoxin reductase component: BTH_II1491; 3-phenylpropionate/trans-cinnamate dioxygenase ferredoxin component: BTH_II1503.
  4-Chlorocatechol <=> 3-Chloro-cis,cis-muconate. 4-Chlorocatechol + Oxygen <=> 3-Chloro-cis,cis-muconate (R04258, EC 1.13.11.1). Catalysed by catechol 1,2-dioxygenase: BTH_II0484.
  cis-2-Chloro-4-carboxymethylenebut-2-en-1,4-olide <=> 2-Chloromaleylacetate. cis-2-Chloro-4-carboxymethylenebut-2-en-1,4-olide + H2O <=> 2-Chloromaleylacetate (R05511, EC 3.1.1.45). Catalysed by carboxymethylenebutenolidase: BTH_II0609.
  trans-4-Carboxymethylenebut-2-en-4-olide <=> 2-Maleylacetate. trans-4-Carboxymethylenebut-2-en-4-olide + H2O <=> 2-Maleylacetate (R06838, EC 3.1.1.45). Catalysed by carboxymethylenebutenolidase: BTH_II0609.
  Ferulate <=> Feruloyl-CoA. Ferulate + CoA + ATP <=> Feruloyl-CoA + Products of ATP breakdown (R05744, EC 6.2.1.34). Catalysed by trans-feruloyl-CoA synthase: BTH_I3299.
  N-Cyclohexylformamide <=> Cyclohexyl isocyanide. N-Cyclohexylformamide <=> Cyclohexyl isocyanide + H2O (R05771, EC 4.2.1.103). Catalysed by cyclohexyl-isocyanide hydratase: BTH_II0514.
  2,5-Dichloro-carboxymethylenebut-2-en-4-olide <=> 2,5-Dichloro-4-oxohex-2-enedioate. 2,5-Dichloro-carboxymethylenebut-2-en-4-olide + H2O <=> 2,5-Dichloro-4-oxohex-2-enedioate (R06835, EC 3.1.1.45). Catalysed by carboxymethylenebutenolidase: BTH_II0609.
  4-Hydroxyphenacyl alcohol <=> 4-Hydroxybenzoate. 4-Hydroxyphenacyl alcohol + Oxygen <=> 4-Hydroxybenzoate + Formate (R01305, EC 1.13.11.41). Catalysed by 2,4'-dihydroxyacetophenone dioxygenase: BTH_II1661.
  1-Hydroxymethylnaphthalene <=> 1-Naphthaldehyde. 1-Hydroxymethylnaphthalene + NAD+ <=> 1-Naphthaldehyde + NADH + H+ (R06917, EC 1.1.1.1). Catalysed by S-(hydroxymethyl)glutathione dehydrogenase / alcohol dehydrogenase: BTH_I0686; alcohol dehydrogenase, propanol-preferring: BTH_II0428, BTH_II0459; alcohol dehydrogenase: BTH_I2335.
  (2-Naphthyl)methanol <=> 2-Naphthaldehyde. (2-Naphthyl)methanol + NAD+ <=> 2-Naphthaldehyde + NADH + H+ (R06927, EC 1.1.1.1). Catalysed by S-(hydroxymethyl)glutathione dehydrogenase / alcohol dehydrogenase: BTH_I0686; alcohol dehydrogenase, propanol-preferring: BTH_II0428, BTH_II0459; alcohol dehydrogenase: BTH_I2335.
  2-Phenylacetamide <=> Phenylacetic acid. 2-Phenylacetamide + H2O <=> Phenylacetic acid + Ammonia (R02540, EC 3.5.1.4). Catalysed by amidase: BTH_I1032, BTH_I3161, BTH_II0320, BTH_II0721, BTH_II1476, BTH_II1486, BTH_II2331.
  alpha-Oxo-benzeneacetic acid <=> Benzaldehyde. alpha-Oxo-benzeneacetic acid <=> Benzaldehyde + CO2 (R01764, EC 4.1.1.7). Catalysed by benzoylformate decarboxylase: BTH_I0705.
  Thiobenzamide <=> Thiobenzamide S-oxide. Thiobenzamide + Oxygen + NADPH + H+ <=> Thiobenzamide S-oxide + NADP+ + H2O (R07836, EC 1.14.13.-). Catalysed by monooxygenase: BTH_II0403.
  Thiobenzamide S-oxide <=> Thiobenzamide S,S-dioxide. Thiobenzamide S-oxide + NADPH + H+ + Oxygen <=> Thiobenzamide S,S-dioxide + NADP+ + H2O (R07837, EC 1.14.13.-). Catalysed by monooxygenase: BTH_II0403.
  Benzamide <=> Benzoate. Benzamide + H2O <=> Benzoate + Ammonia (R05590, EC 3.5.1.4). Catalysed by amidase: BTH_I1032, BTH_I3161, BTH_II0320, BTH_II0721, BTH_II1476, BTH_II1486, BTH_II2331.
  Trinitrotoluene <=> 4-Hydroxylamino-2,6-dinitrotoluene. Trinitrotoluene + 2 NADPH + 2 H+ <=> 4-Hydroxylamino-2,6-dinitrotoluene + 2 NADP+ + H2O (R08014, EC 1.-.-.-). Catalysed by N-ethylmaleimide reductase: BTH_II2152.
  Trinitrotoluene <=> 4-Hydroxylamino-2,6-dinitrotoluene. Trinitrotoluene + 2 NADH + 2 H+ <=> 4-Hydroxylamino-2,6-dinitrotoluene + 2 NAD+ + H2O (R08017, EC 1.-.-.-). Catalysed by N-ethylmaleimide reductase: BTH_II2152.
  Trinitrotoluene <=> 2-Hydroxylamino-4,6-dinitrotoluene. Trinitrotoluene + 2 NADH + 2 H+ <=> 2-Hydroxylamino-4,6-dinitrotoluene + 2 NAD+ + H2O (R08042, EC 1.-.-.-). Catalysed by N-ethylmaleimide reductase: BTH_II2152.
  Links (R)-(+)-Citronellal and Citronellate. (R)-(+)-Citronellal + NAD+ + H2O <=> Citronellate + NADH + H+ (R08087, EC 1.2.1.-). Catalysed by citronellol/citronellal dehydrogenase: BTH_II0291.
  Citronellyl-CoA <=> Geranoyl-CoA. Citronellyl-CoA + Acceptor <=> Geranoyl-CoA + Reduced acceptor (R08089, EC 1.3.99.-). Catalysed by citronellyl-CoA dehydrogenase: BTH_II0288.
  Links (S)-(-)-Citronellal and Citronellate. (S)-(-)-Citronellal + NAD+ + H2O <=> Citronellate + NADH + H+ (R08096, EC 1.2.1.-). Catalysed by citronellol/citronellal dehydrogenase: BTH_II0291.
  2-Fluorobenzoate <=> 2-Fluorocyclohexadiene-cis,cis-1,2-diol-1-carboxylate. 2-Fluorobenzoate + NADH + H+ + Oxygen <=> 2-Fluorocyclohexadiene-cis,cis-1,2-diol-1-carboxylate + NAD+ (R08100, EC 1.14.12.10). Catalysed by benzoate/toluate 1,2-dioxygenase subunit alpha: BTH_II0473; benzoate/toluate 1,2-dioxygenase subunit beta: BTH_II0472; benzoate/toluate 1,2-dioxygenase reductase component: BTH_II0471.
  2-Fluorobenzoate <=> 6-Fluorocyclohexadiene-cis,cis-1,2-diol-1-carboxylate. 2-Fluorobenzoate + NADH + H+ + Oxygen <=> 6-Fluorocyclohexadiene-cis,cis-1,2-diol-1-carboxylate + NAD+ (R08101, EC 1.14.12.10). Catalysed by benzoate/toluate 1,2-dioxygenase subunit alpha: BTH_II0473; benzoate/toluate 1,2-dioxygenase subunit beta: BTH_II0472; benzoate/toluate 1,2-dioxygenase reductase component: BTH_II0471.
  3-Fluorocatechol <=> 2-Fluoro-cis,cis-muconate. 3-Fluorocatechol + Oxygen <=> 2-Fluoro-cis,cis-muconate (R08114, EC 1.13.11.1). Catalysed by catechol 1,2-dioxygenase: BTH_II0484.
  5-Fluoromuconolactone <=> 2-Maleylacetate. 5-Fluoromuconolactone + H2O <=> 2-Maleylacetate + Hydrofluoric acid (R08120, EC 3.1.1.45). Catalysed by carboxymethylenebutenolidase: BTH_II0609.
  4-Fluorocatechol <=> 3-Fluoro-cis,cis-muconate. 4-Fluorocatechol + Oxygen <=> 3-Fluoro-cis,cis-muconate (R08115, EC 1.13.11.1). Catalysed by catechol 1,2-dioxygenase: BTH_II0484.
  3-Fluoro-cis,cis-muconate <=> 4-Fluoromuconolactone (R08116, EC 5.5.1.1). Catalysed by muconate cycloisomerase: BTH_II0485.
  4-Fluoromuconolactone <=> 2-Maleylacetate. 4-Fluoromuconolactone + H2O <=> 2-Maleylacetate + Hydrofluoric acid (R08121, EC 3.1.1.45). Catalysed by carboxymethylenebutenolidase: BTH_II0609.
  3-Fluorobenzoate <=> 3-Fluorocyclohexadiene-cis,cis-1,2-diol-1-carboxylate. 3-Fluorobenzoate + NADH + Oxygen + H+ <=> 3-Fluorocyclohexadiene-cis,cis-1,2-diol-1-carboxylate + NAD+ (R08108, EC 1.14.12.10). Catalysed by benzoate/toluate 1,2-dioxygenase subunit alpha: BTH_II0473; benzoate/toluate 1,2-dioxygenase subunit beta: BTH_II0472; benzoate/toluate 1,2-dioxygenase reductase component: BTH_II0471.
  3-Fluorocyclohexadiene-cis,cis-1,2-diol-1-carboxylate <=> 3-Fluorocatechol. 3-Fluorocyclohexadiene-cis,cis-1,2-diol-1-carboxylate + NAD+ <=> 3-Fluorocatechol + NADH + CO2 + H+ (R08111, EC 1.3.1.25). Catalysed by dihydroxycyclohexadiene carboxylate dehydrogenase: BTH_II0470.
  3-Fluorobenzoate <=> 5-Fluorocyclohexadiene-cis,cis-1,2-diol-1-carboxylate. 3-Fluorobenzoate + NADH + H+ + Oxygen <=> 5-Fluorocyclohexadiene-cis,cis-1,2-diol-1-carboxylate + NAD+ (R08109, EC 1.14.12.10). Catalysed by benzoate/toluate 1,2-dioxygenase subunit alpha: BTH_II0473; benzoate/toluate 1,2-dioxygenase subunit beta: BTH_II0472; benzoate/toluate 1,2-dioxygenase reductase component: BTH_II0471.
  5-Fluorocyclohexadiene-cis,cis-1,2-diol-1-carboxylate <=> 4-Fluorocatechol. 5-Fluorocyclohexadiene-cis,cis-1,2-diol-1-carboxylate + NAD+ <=> 4-Fluorocatechol + NADH + CO2 + H+ (R08112, EC 1.3.1.25). Catalysed by dihydroxycyclohexadiene carboxylate dehydrogenase: BTH_II0470.
  4-Fluorobenzoate <=> 4-Fluorocyclohexadiene-cis,cis-1,2-diol-1-carboxylate. 4-Fluorobenzoate + NADH + H+ + Oxygen <=> 4-Fluorocyclohexadiene-cis,cis-1,2-diol-1-carboxylate + NAD+ (R08110, EC 1.14.12.10). Catalysed by benzoate/toluate 1,2-dioxygenase subunit alpha: BTH_II0473; benzoate/toluate 1,2-dioxygenase subunit beta: BTH_II0472; benzoate/toluate 1,2-dioxygenase reductase component: BTH_II0471.
  4-Fluorocyclohexadiene-cis,cis-1,2-diol-1-carboxylate <=> 4-Fluorocatechol. 4-Fluorocyclohexadiene-cis,cis-1,2-diol-1-carboxylate + NAD+ <=> 4-Fluorocatechol + NADH + CO2 + H+ (R08113, EC 1.3.1.25). Catalysed by dihydroxycyclohexadiene carboxylate dehydrogenase: BTH_II0470.
  L-Fucono-1,5-lactone <=> L-Fuconate. L-Fucono-1,5-lactone + H2O <=> L-Fuconate (R10689, EC 3.1.1.120). Catalysed by L-fucono-1,5-lactonase: BTH_II1605.
  2-Dehydro-3-deoxy-L-fuconate <=> 2,4-Diketo-3-deoxy-L-fuconate. 2-Dehydro-3-deoxy-L-fuconate + NAD+ <=> 2,4-Diketo-3-deoxy-L-fuconate + NADH + H+ (R10690, EC 1.1.1.434). Catalysed by 2-dehydro-3-deoxy-L-fuconate 4-dehydrogenase: BTH_II1604.
  Tetrachlorocatechol <=> Tetrachloro-cis,cis-muconate. Tetrachlorocatechol + Oxygen <=> Tetrachloro-cis,cis-muconate (R09134, EC 1.13.11.1). Catalysed by catechol 1,2-dioxygenase: BTH_II0484.
  2,3,5-Trichlorodienelactone <=> 2,3,5-Trichloromaleylacetate. 2,3,5-Trichlorodienelactone + H2O <=> 2,3,5-Trichloromaleylacetate (R09136, EC 3.1.1.45). Catalysed by carboxymethylenebutenolidase: BTH_II0609.
  3-Chloro-2-methyldienelactone <=> 3-Chloro-2-methylmaleylacetate. 3-Chloro-2-methyldienelactone + H2O <=> 3-Chloro-2-methylmaleylacetate (R09220, EC 3.1.1.45). Catalysed by carboxymethylenebutenolidase: BTH_II0609.
  2-Chloro-5-methyl-cis-dienelactone <=> 2-Chloro-5-methylmaleylacetate. 2-Chloro-5-methyl-cis-dienelactone + H2O <=> 2-Chloro-5-methylmaleylacetate (R09222, EC 3.1.1.45). Catalysed by carboxymethylenebutenolidase: BTH_II0609.
  1D-chiro-Inositol <=> 1-Keto-D-chiro-inositol. 1D-chiro-Inositol + NAD+ <=> 1-Keto-D-chiro-inositol + NADH + H+ (R09951, EC 1.1.1.369). Catalysed by myo-inositol 2-dehydrogenase / D-chiro-inositol 1-dehydrogenase: BTH_I2641, BTH_I2642.
  scyllo-Inositol <=> 2,4,6/3,5-Pentahydroxycyclohexanone. scyllo-Inositol + NADP+ <=> 2,4,6/3,5-Pentahydroxycyclohexanone + NADPH + H+ (R09954, EC 1.1.1.-). Catalysed by scyllo-inositol 2-dehydrogenase (NADP+): BTH_I2514.
  Links beta-Citronellol and (R)-(+)-Citronellal. beta-Citronellol + NAD+ <=> (R)-(+)-Citronellal + NADH + H+ (R10125, EC 1.1.1.-). Catalysed by citronellol/citronellal dehydrogenase: BTH_II0291.
  Links (-)-Citronellol and (S)-(-)-Citronellal. (-)-Citronellol + NAD+ <=> (S)-(-)-Citronellal + NADH + H+ (R10126, EC 1.1.1.-). Catalysed by citronellol/citronellal dehydrogenase: BTH_II0291.
  Methanesulfonic acid <=> Sulfite. Methanesulfonic acid + Reduced FMN + Oxygen <=> FMN + Sulfite + H2O + Formaldehyde (R10206, EC 1.14.14.34, 1.14.14.5). Catalysed by FMN reductase: BTH_II0965; alkanesulfonate monooxygenase: BTH_I2501.
  2,6-Dihydroxybenzoate <=> Resorcinol. 2,6-Dihydroxybenzoate <=> Resorcinol + CO2 (R11353, EC 4.1.1.103). Catalysed by gamma-resorcylate decarboxylase: BTH_II2163.
  beta-L-Fucopyranose <=> L-Fucono-1,5-lactone. beta-L-Fucopyranose + NADP+ <=> L-Fucono-1,5-lactone + NADPH + H+ (R13105, EC 1.1.1.435). Catalysed by L-fucose dehydrogenase: BTH_II1602.
  3,24-Dioxocholest-4-en-26-oyl-CoA <=> 3-Oxochol-4-en-24-oyl-CoA. 3,24-Dioxocholest-4-en-26-oyl-CoA + CoA <=> 3-Oxochol-4-en-24-oyl-CoA + Propanoyl-CoA (R13467, EC 2.3.1.16). Catalysed by acetyl-CoA acyltransferase: BTH_I2144, BTH_I0566.
  3,22-Dioxochol-4-en-24-oyl-CoA <=> 3-Oxopregnene-20-carboxyl-CoA. 3,22-Dioxochol-4-en-24-oyl-CoA + CoA <=> 3-Oxopregnene-20-carboxyl-CoA + Acetyl-CoA (R13471, EC 2.3.1.16). Catalysed by acetyl-CoA acyltransferase: BTH_I2144, BTH_I0566.
  3-[(3aS,4S,5R,7aS)-5-Hydroxy-7a-methyl-1-oxooctahydro-1H-inden-4-yl]-3-oxopropanoyl-CoA <=> (3aS,4S,5R,7aS)-5-Hydroxy-7a-methyl-1-oxooctahydro-1H-indene-4-carboxyl-CoA + Acetyl-CoA. 3-[(3aS,4S,5R,7aS)-5-Hydroxy-7a-methyl-1-oxooctahydro-1H-inden-4-yl]-3-oxopropanoyl-CoA + CoA <=> (3aS,4S,5R,7aS)-5-Hydroxy-7a-methyl-1-oxooctahydro-1H-indene-4-carboxyl-CoA + Acetyl-CoA (R13479, EC 2.3.1.16). Catalysed by acetyl-CoA acyltransferase: BTH_I2144, BTH_I0566.
  9-Carboxy-6-methyl-3,7-dioxononanoyl-CoA <=> 7-Carboxy-4-methyl-5-oxoheptanoyl-CoA. 9-Carboxy-6-methyl-3,7-dioxononanoyl-CoA + CoA <=> 7-Carboxy-4-methyl-5-oxoheptanoyl-CoA + Acetyl-CoA (R13483, EC 2.3.1.16). Catalysed by acetyl-CoA acyltransferase: BTH_I2144, BTH_I0566.

Other genes on the map
  BTH_I0064: alpha-methylacyl-CoA racemase [K01796; EC 5.1.99.4]
  fdx (BTH_I1880): ferredoxin, 2Fe-2S type, ISC system [K04755]
  msuD (BTH_II1790): Luciferase-like monooxygenase [K17228; EC 1.14.14.35]
  BTH_II0571: pectin degradation protein kdgF [K26933; EC 4.2.99.25]
  BTH_II1601: conserved hypothetical protein [K29028; EC 5.1.3.29]

The pathway described above: Microbial metabolism in diverse environments - Burkholderia thailandensis E264
KEGG pathway bte01120

Modules complete in this genome
  Pentose phosphate pathway (Pentose phosphate cycle) (M00004)
  Pentose phosphate pathway, oxidative phase, glucose-6P => ribulose-5P (M00006)
  Pentose phosphate pathway, non-oxidative phase, fructose-6P => ribose-5P (M00007)
  Entner-Doudoroff pathway, glucose-6P => glyceraldehyde-3P + pyruvate (M00008)
  Assimilatory sulfate reduction, sulfate => H2S (M00176)
  Homoprotocatechuate degradation, homoprotocatechuate => 2-oxohept-3-enedioate (M00533)
  Assimilatory nitrate reduction, nitrate => ammonia (M00531)
  Dissimilatory nitrate reduction, nitrate => ammonia (M00530)
  Benzoate degradation, benzoate => catechol / methylbenzoate => methylcatechol (M00551)
  Anthranilate degradation, anthranilate => catechol (M00637)
  Catechol ortho-cleavage, catechol => 3-oxoadipate (M00568)
  Phosphate acetyltransferase-acetate kinase pathway, acetyl-CoA => acetate (M00579)
  CAM (Crassulacean acid metabolism), dark (M00168)
  Methylcitrate cycle (M00982)
